One subsystem of 1206743.4 (emmamglass/ProbioticsAndWomensHealth), a genome-scale metabolic model of Nocardia veterana NBRC 100344: 3 reactions and 36 genes.
The model file names no subsystems; reactions are grouped by the subsystem or pathway that their identifiers have in BiGG, VMH, KEGG or MetaCyc, so a group may be only a fragment of its pathway.
Gene identifiers with a prefix, such as ptb:DER53_04220, appear to be sequence matches in KEGG and can belong to other species.

1. Acyl-Coa Oxidase, EC 1.3.3.6
   O2 + Hexanoyl-CoA → H2O2 + (2E)-Hexenoyl-CoA  (cytosol)
   Genes: ptb:DER53_04220 or nno:NONO_c71940 or nbr:O3I_024075 or psee:FRP1_20730 or mdu:MDUV_19660 or hyn:F9K07_22795 or nno:NONO_c31800 or rpa:RPA4798 or rpa:RPA1710 or ctc:CTC_01387 or nno:NONO_c23200 or nno:NONO_c04570 or src:M271_48980 or pacr:FXN63_01230 or reh:H16_B0752 or rpx:Rpdx1_4212 or nno:NONO_c40810 or rca:Rcas_1889 or fal:FRAAL2621 or bmb:BruAb1_1314 or nno:NONO_c31630 or rpe:RPE_3823 or rpa:RPA1709 or cdo:CDOO_09020 or fre:Franean1_4497 or nod:FOH10_16085 or gps:C427_1949 or rha:RHA1_ro10306 or nno:NONO_c44280 or rsu:NHU_03704 or sast:CD934_27180 or vig:BKP57_08405 or led:BBK82_07195 or nno:NONO_c39370 or sdx:C4B68_32055

2. Acyl-Coa Oxidase, EC 1.3.3.6
   Myristoyl-CoA + O2 → (2E)-Tetradecenoyl-CoA + H2O2  (cytosol)
   Genes: nno:NONO_c71940 or nbr:O3I_024075 or psee:FRP1_20730 or mdu:MDUV_19660 or hyn:F9K07_22795 or nno:NONO_c31800 or rpa:RPA4798 or rpa:RPA1710 or nno:NONO_c23200 or nno:NONO_c04570 or src:M271_48980 or rpx:Rpdx1_4212 or nno:NONO_c40810 or rca:Rcas_1889 or fal:FRAAL2621 or nno:NONO_c31630 or rpe:RPE_3823 or rpa:RPA1709 or cdo:CDOO_09020 or fre:Franean1_4497 or nod:FOH10_16085 or rha:RHA1_ro10306 or nno:NONO_c44280 or rsu:NHU_03704 or led:BBK82_07195 or nno:NONO_c39370

3. Acyl-Coa Oxidase, EC 1.3.3.6
   Palmitoyl-CoA + O2 → (2E)-Hexadecenoyl-CoA + H2O2  (cytosol)
   Genes: nno:NONO_c71940 or nbr:O3I_024075 or psee:FRP1_20730 or mdu:MDUV_19660 or hyn:F9K07_22795 or nno:NONO_c31800 or rpa:RPA4798 or rpa:RPA1710 or gau:GAU_0440 or nno:NONO_c23200 or nno:NONO_c04570 or src:M271_48980 or rpx:Rpdx1_4212 or nno:NONO_c40810 or rca:Rcas_1889 or fal:FRAAL2621 or nno:NONO_c31630 or rpe:RPE_3823 or rpa:RPA1709 or cdo:CDOO_09020 or fre:Franean1_4497 or nod:FOH10_16085 or rha:RHA1_ro10306 or nno:NONO_c44280 or rsu:NHU_03704 or led:BBK82_07195 or nno:NONO_c39370

Genes: ptb:DER53_04220, nno:NONO_c71940, nbr:O3I_024075, psee:FRP1_20730, mdu:MDUV_19660, hyn:F9K07_22795, nno:NONO_c31800, rpa:RPA4798, rpa:RPA1710, ctc:CTC_01387, nno:NONO_c23200, nno:NONO_c04570, src:M271_48980, pacr:FXN63_01230, reh:H16_B0752, rpx:Rpdx1_4212, nno:NONO_c40810, rca:Rcas_1889, fal:FRAAL2621, bmb:BruAb1_1314, nno:NONO_c31630, rpe:RPE_3823, rpa:RPA1709, cdo:CDOO_09020, fre:Franean1_4497, nod:FOH10_16085, gps:C427_1949, rha:RHA1_ro10306, nno:NONO_c44280, rsu:NHU_03704, sast:CD934_27180, vig:BKP57_08405, led:BBK82_07195, nno:NONO_c39370, sdx:C4B68_32055, gau:GAU_0440

Subsystem: fatty acid beta-oxidation II (peroxisome)